# Cardiolipin Biosynthesis CL(i-12:0/a-13:0/a-17:0/a-13:0)[rac] (SMP0542038)

Organism: Bos taurus
Category: Metabolite Pathway / Metabolic
Propagated by homology from SMP0356647

## Summary
Cardiolipin (CL) is an important component of the inner mitochondrial membrane where it constitutes about 20% of the total lipid composition. It is essential for the optimal function of numerous enzymes that are involved in mitochondrial energy metabolism (Wikipedia). Cardiolipin biosynthesis occurs mainly in the mitochondria, but there also exists an alternative synthesis route for CDP-diacylglycerol that takes place in the endoplasmic reticulum. This second route may supplement this pathway. All membrane-localized enzymes are coloured dark green in the image. First, dihydroxyacetone phosphate (or glycerone phosphate) from glycolysis is used by the cytosolic enzyme glycerol-3-phosphate dehydrogenase [NAD(+)] to synthesize sn-glycerol 3-phosphate. Second, the mitochondrial outer membrane enzyme glycerol-3-phosphate acyltransferase esterifies an acyl-group to the sn-1 position of sn-glycerol 3-phosphate to form 1-acyl-sn-glycerol 3-phosphate (lysophosphatidic acid or LPA). Third, the enzyme 1-acyl-sn-glycerol-3-phosphate acyltransferase converts LPA into phosphatidic acid (PA or 1,2-diacyl-sn-glycerol 3-phosphate) by esterifying an acyl-group to the sn-2 position of the glycerol backbone. PA is then transferred to the inner mitochondrial membrane to continue cardiolipin synthesis. Fourth, magnesium-dependent phosphatidate cytidylyltransferase catalyzes the conversion of PA into CDP-diacylglycerol. Fifth, CDP-diacylglycerol--glycerol-3-phosphate 3-phosphatidyltransferase synthesizes phosphatidylglycerophosphate (PGP). Sixth, phosphatidylglycerophosphatase and protein-tyrosine phosphatase dephosphorylates PGP to form phosphatidylglycerol (PG). Last, cardiolipin synthase catalyzes the synthesis of cardiolipin by transferring a phosphatidyl group from a second CDP-diacylglycerol to PG. It requires a divalent metal cation cofactor.

## Reactions among these elements
1. Dihydroxyacetone phosphate + NADH => Glycerol 3-phosphate + NAD; catalyst: Glycerol-3-phosphate dehydrogenase [NAD(+)], cytoplasmic (GPD1)
2. Isododecanoyl-CoA + Glycerol 3-phosphate => Coenzyme A + LysoPA(i-12:0/0:0); catalyst: Glycerol-3-phosphate acyltransferase
3. LysoPA(i-12:0/0:0) + Anteisotridecanoyl-CoA => PA(i-12:0/a-13:0) + Coenzyme A; catalyst: 1-Acyl-sn-glycerol-3-phosphate acyltransferase epsilon
4. Cytidine triphosphate + PA(i-12:0/a-13:0) => Pyrophosphate + CDP-DG(i-12:0/a-13:0); catalyst: Phosphatidate cytidylyltransferase 2
5. CDP-DG(i-12:0/a-13:0) + Glycerol 3-phosphate => PGP(i-12:0/a-13:0) + Cytidine monophosphate; catalyst: CDP-diacylglycerol--glycerol-3-phosphate 3-phosphatidyltransferase, mitochondrial

## Proteins
Glycerol-3-phosphate dehydrogenase [NAD(+)], cytoplasmic (GPD1, Q5EA88); Glycerol-3-phosphate dehydrogenase [NAD(+)], cytoplasmic (GPD1, Q2HJE6); Phosphatidate cytidylyltransferase 2 (CDS2, A0JNC1); CDP-diacylglycerol--glycerol-3-phosphate 3-phosphatidyltransferase, mitochondrial (PGS1, Q2KJ28); Glycerol-3-phosphate acyltransferase; 1-Acyl-sn-glycerol-3-phosphate acyltransferase epsilon; Phosphatidylglycerophosphatase and protein-tyrosine phosphatase 1; Cardiolipin synthase

## Genes in the diagram
GPAM, AGPAT4, PTPMT1, CRLS1

## Metabolites
Anteisotridecanoyl-CoA; CDP-DG(a-17:0/a-13:0); CDP-DG(i-12:0/a-13:0); Coenzyme A; Cytidine monophosphate; Cytidine triphosphate; Dihydroxyacetone phosphate; Glycerol 3-phosphate; Hydrogen Ion; Isododecanoyl-CoA; LysoPA(i-12:0/0:0); NAD; NADH; PA(i-12:0/a-13:0); PG(16:0/16:0); PGP(i-12:0/a-13:0); Phosphate; Pyrophosphate; Water

## References
PMID 16305752, PMID 16276094, PMID 19393038